# Phosphotransferase system (PTS) - Xanthomonas citri pv. citri MN12
KEGG pathway xcm02060
Organism: Xanthomonas citri pv. citri MN12 (Prokaryotes > Bacteria > other Gammaproteobacteria > Xanthomonas)
Derived from the reference map by orthology, which does not show that the pathway is active here.
Class: Environmental Information Processing > Membrane transport

The phosphoenolpyruvate (PEP)-dependent phosphotransferase system (PTS) is a major mechanism used by bacteria for uptake of carbohydrates, particularly hexoses, hexitols, and disaccharides, where the source of energy is from PEP. The PTS consists of two general components, enzyme I (EI) and histidine phosphocarrier protein (HPr), and of membrane-bound sugar specific permeases (enzymes II). Each enzyme II (EII) complex consists of one or two hydrophobic integral membrane domains (domains C and D) and two hydrophilic domains (domains A and B). EII complexes may exist as distinct proteins or as a single multidomain protein. The PTS catalyzes the uptake of carbohydrates and their conversion into their respective phosphoesters during transport. There are four successive phosphoryl transfers in the PTS. Initial autophosphorylation of EI, using PEP as a substrate, is followed by transfer of the phosphoryl group from EI to HPr. EIIA catalyzes the self-phosphoryl transfer from HPr after which the phosphoryl group is transferred to histidine or cysteine residues of EIIB. The sugar is transported through the membrane-bound EIIC and is phosphorylated by the appropriate sugar-specific EIIB.

Interactions and regulation (reference wiring, genes placed by orthology):
  J164_03139 [ptsI] activates J164_03138 [ptsH] by phosphorylation.
  J164_03138 [ptsH] activates J164_03137 [manXa] by phosphorylation.
  J164_03137 [manXa] is linked to D-Mannose 6-phosphate (relation type not given).
  J164_03139 [ptsI] activates J164_02662 [fruB]/J164_03138 [ptsH] by phosphorylation.
  J164_02662 [fruB]/J164_03138 [ptsH] activates J164_02664 [fruA] by phosphorylation.
  D-Mannose is linked to J164_03137 [manXa] (relation type not given).
  J164_02663 [fruK] is linked to beta-D-Fructose 1,6-bisphosphate (relation type not given).
  Nitrogen is linked to J164_03134 [ptsN] (relation type not given).

Genes:
  J164_03139: phosphoenolpyruvate--protein phosphotransferase [K08483; EC 2.7.3.9]
  J164_03138: Phosphotransferase System HPr (HPr) Family [K02784]
  J164_03137: Phosphotransferase system, mannose/fructose-specific component IIA [K02793; EC 2.7.1.191]
  J164_02662: Phosphocarrier protein HPr/phosphoenolpyruvate--protein phosphotransferase [K23993; EC 2.7.3.9, 2.7.1.202]
  J164_02664: PTS system D-fructose-specific IIB component (F1P-forming), Frc family [K02770; EC 2.7.1.202]
  J164_02663: fructose-1-phosphate kinase [K00882; EC 2.7.1.56]
  J164_03134: PTS IIA-like nitrogen-regulatory protein PtsN [K02806; EC 2.7.1.-]

Compounds on the reference map, across all species:
Pyruvate; D-Glucose; Ascorbate; Phosphoenolpyruvate; Sucrose; D-Glucose 6-phosphate; D-Fructose; D-Galactose; N-Acetyl-D-glucosamine; D-Mannose; Cellobiose; Maltose; Lactose; D-Mannose 6-phosphate; D-Glucosamine; D-Glucosamine 6-phosphate; D-Fructose 1,6-bisphosphate; N-Acetyl-D-glucosamine 6-phosphate; Mannitol; D-Mannitol 1-phosphate; alpha,alpha'-Trehalose 6-phosphate; Nitrogen; D-Sorbitol; alpha,alpha-Trehalose; D-Fructose 1-phosphate; Sorbitol 6-phosphate; D-Galactose 6-phosphate; N-Acetyl-D-galactosamine; Salicin; Sorbose; Chitobiose; Galactitol; D-Glucoside; D-Galactosamine; N-Acetylmuramate; Sorbose 1-phosphate; Maltose 6'-phosphate; 2-Amino-2-deoxy-D-gluconate; 6-Phospho-beta-D-glucosyl-(1,4)-D-glucose; Lactose 6'-phosphate; Arbutin; Arbutin 6-phosphate; Salicin 6-phosphate; Galactitol 1-phosphate; N-Acetyl-D-galactosamine 6-phosphate; D-Galactosamine 6-phosphate; 2-O-(alpha-D-Mannosyl)-D-glycerate; L-Ascorbate 6-phosphate; Fructoselysine; Fructoselysine 6-phosphate; Sucrose 6-phosphate; N-Acetylmuramic acid 6-phosphate; 2-O-(6-Phospho-alpha-mannosyl)-D-glycerate; D-Glucosaminate-6-phosphate; Glucoselysine; Glucoselysine-6-phosphate; N,N'-Diacetylchitobiose 6'-phosphate

Related pathways:
  Fructose and mannose metabolism
